Tyrosine metabolism in Bacillus cereus biovar anthracis str CI
Subsystem of AGORA2 Bacillus cereus biovar anthracis str CI, a genome-scale metabolic model of Bacillus cereus biovar anthracis str CI, version 2.01. It holds 8 reactions and 32 genes.

1. 3, 4-Dihydroxyphenylethyleneglycol:NAD+ Oxidoreductase (34DHOXPEGOX), EC 1.1.1.1
   3,4-Dihydroxymandelaldehyde + H+ + NADH <-> 3,4-Dihydroxyphenylethyleneglycol + NAD+  (cytosol)
   Genes: WP_000502169.1 or WP_001158517.1 or BACI_RS04105 or BACI_RS11155 or BACI_RS13085 or BACI_RS21665 or WP_000437347.1 or WP_000644536.1 or WP_033671638.1 or WP_000645291.1

2. 3-Maleylpyruvate cis-trans-isomerase (MPTI)
   Maleylpyruvate <-> 3-Fumarylpyruvate  (cytosol)
   Genes: WP_013246409.1 or WP_001214193.1 or WP_000710047.1

3. prephenate dehydrogenase (PPND), EC 1.3.1.12
   NAD+ + Prephenate -> 3-(4-hydroxyphenyl)pyruvate + CO2 + NADH  (cytosol)
   Genes: 637380.6.3247_15.peg

4. 4-Hydroxyphenylpyruvate:Oxygen Oxidoreductase (34HPPOR), EC 1.13.11.27
   3-(4-hydroxyphenyl)pyruvate + O2 -> CO2 + homogentisate  (cytosol)
   Genes: (BACI_RS01435 or WP_000810913.1) or (BACI_RS01435 or WP_000810913.1)

5. Homogentisate:Oxygen 1, 2-Oxidoreductase (Decyclizing) (HGNTOR), EC 1.13.11.5
   homogentisate + O2 -> 4-maleylacetoacetate + H+  (cytosol)
   Genes: BACI_RS01445 or WP_000499919.1

6. Tyrosine Transaminase (TYRTA), EC 2.6.1.1, 2.6.1.5, 2.6.1.57, 2.6.1.9
   2-Oxoglutarate + L-tyrosine <-> 3-(4-hydroxyphenyl)pyruvate + L-glutamate  (cytosol)
   Genes: 637380.6.1825_17_20.peg or 637380.6.1825_17_20.peg or 637380.6.1852_21_16.peg or 637380.6.1852_21_16.peg or 637380.6.3248_17_20.peg or 637380.6.3248_17_20.peg

7. PrephenateNADP+ oxidoreductase(decarboxylating) (PPND2), EC 1.3.1.13
   NADP+ + Prephenate -> 3-(4-hydroxyphenyl)pyruvate + CO2 + NADPH  (cytosol)
   Genes: BACI_RS14510 or WP_000335162.1

8. ATP:[protein]-L-tyrosine O-phosphotransferase (receptor-type) (PTPT)
   ATP + H+ + Protein tyrosine <-> Protein Tyrosine Phosphate + ADP  (cytosol)
   Genes: WP_000644072.1 or WP_000282044.1 or WP_000901448.1 or WP_000485094.1 or WP_000695266.1 or WP_041183899.1 or WP_000886980.1 or WP_000270748.1 or WP_000021842.1

Genes: WP_000502169.1, WP_001158517.1, BACI_RS04105, BACI_RS11155, BACI_RS13085, BACI_RS21665, WP_000437347.1, WP_000644536.1, WP_033671638.1, WP_000645291.1, BACI_RS01435, WP_000810913.1, BACI_RS01445, WP_000499919.1, WP_013246409.1, WP_001214193.1, WP_000710047.1, 637380.6.3247_15.peg, BACI_RS14510, WP_000335162.1, WP_000644072.1, WP_000282044.1, WP_000901448.1, WP_000485094.1, WP_000695266.1, WP_041183899.1, WP_000886980.1, WP_000270748.1, WP_000021842.1, 637380.6.1825_17_20.peg, 637380.6.1852_21_16.peg, 637380.6.3248_17_20.peg